Pathway: Metabolic pathways - Collimonas arenae (part 5 of 8)
KEGG pathway care01100
Organism: Collimonas arenae (Prokaryotes > Bacteria > Betaproteobacteria > Collimonas)
Genes are placed on KEGG's reference pathway by orthology. The organism may not use every step.

GABA (gamma-Aminobutyrate) shunt (module M00027, partly present)
Step 2: 4-Aminobutanoate <=> Succinate semialdehyde. 4-Aminobutanoate + 2-Oxoglutarate <=> Succinate semialdehyde + L-Glutamate (R01648, EC 2.6.1.19). Catalysed by 4-aminobutyrate aminotransferase: LT85_4940.
Step 3: Succinate semialdehyde <=> Succinate. Succinate semialdehyde + NAD+ + H2O <=> Succinate + NADH + H+ (R00713, EC 1.2.1.16). Catalysed by succinate-semialdehyde dehydrogenase / glutarate-semialdehyde dehydrogenase: LT85_1431, LT85_4935. Alternatively: Succinate semialdehyde + NADP+ + H2O <=> Succinate + NADPH + H+ (R00714, EC 1.2.1.16, 1.2.1.79). Catalysed by succinate-semialdehyde dehydrogenase / glutarate-semialdehyde dehydrogenase: LT85_1431, LT85_4935.

C1-unit interconversion, prokaryotes (module M00140, partly present)
Step 1: Tetrahydrofolate <=> 5,10-Methylenetetrahydrofolate. Reaction R00945 (LT85_1454, LT85_3891), as in step 4 of module M00975.
Step 2: 5,10-Methylenetetrahydrofolate <=> 5,10-Methenyltetrahydrofolate. 5,10-Methylenetetrahydrofolate + NADP+ <=> 5,10-Methenyltetrahydrofolate + NADPH (R01220, EC 1.5.1.5). Catalysed by methylenetetrahydrofolate dehydrogenase (NADP+) / methenyltetrahydrofolate cyclohydrolase: LT85_1082.
Step 3: 5,10-Methenyltetrahydrofolate <=> 10-Formyltetrahydrofolate. 5,10-Methenyltetrahydrofolate + H2O <=> 10-Formyltetrahydrofolate + H+ (R01655, EC 3.5.4.9). Catalysed by methylenetetrahydrofolate dehydrogenase (NADP+) / methenyltetrahydrofolate cyclohydrolase: LT85_1082.
Step 4: 10-Formyltetrahydrofolate <=> Tetrahydrofolate. Reaction R00943. No gene is listed for this step.

Isoleucine biosynthesis, pyruvate => 2-oxobutanoate (module M00535, partly present)
Step 1: Pyruvate <=> (R)-2-Methylmalate. Reaction R07399. No gene is listed for this step.
Step 2: (R)-2-Methylmalate <=> 2-Methylmaleate. (R)-2-Methylmalate <=> 2-Methylmaleate + H2O (R03896, EC 4.2.1.35). Catalysed by 3-isopropylmalate/(R)-2-methylmalate dehydratase large subunit: LT85_2417, LT85_2755; 3-isopropylmalate/(R)-2-methylmalate dehydratase small subunit: LT85_2418, LT85_2753.
Step 3: 2-Methylmaleate <=> D-erythro-3-Methylmalate. 2-Methylmaleate + H2O <=> D-erythro-3-Methylmalate (R03898, EC 4.2.1.35). Catalysed by 3-isopropylmalate/(R)-2-methylmalate dehydratase large subunit: LT85_2417, LT85_2755; 3-isopropylmalate/(R)-2-methylmalate dehydratase small subunit: LT85_2418, LT85_2753.
Step 4: D-erythro-3-Methylmalate <=> 2-Oxobutanoate. 2-Oxobutanoate + CO2 + NADH + H+ <=> D-erythro-3-Methylmalate + NAD+ (R00994, EC 1.1.1.85). Catalysed by 3-isopropylmalate dehydrogenase: LT85_2751.

Und-P-alpha-L-Ara4N biosynthesis, UDP-Glc => UDP-L-Ara4FN => Und-P-alpha-L-Ara4N (module M00761, partly present)
Step 1: UDP-glucose <=> UDP-glucuronate. UDP-glucose + H2O + 2 NAD+ <=> UDP-glucuronate + 2 NADH + 2 H+ (R00286, EC 1.1.1.22). Catalysed by UDPglucose 6-dehydrogenase: LT85_4290.
Step 2: UDP-glucuronate <=> UDP-L-Ara4O. Reaction R07658. No gene is listed for this step.
Step 3: UDP-L-Ara4O <=> UDP-L-Ara4N. Reaction R07659. No gene is listed for this step.
Step 4: UDP-L-Ara4N <=> UDP-L-Ara4FN. Reaction R07660. No gene is listed for this step.
Step 5: UDP-L-Ara4FN <=> Undecaprenyl phosphate alpha-L-Ara4FN. UDP-L-Ara4FN + di-trans,poly-cis-Undecaprenyl phosphate <=> Undecaprenyl phosphate alpha-L-Ara4FN + UDP (R07661, EC 2.4.2.53). Catalysed by undecaprenyl-phosphate 4-deoxy-4-formamido-L-arabinose transferase: LT85_2156.
Step 6: Undecaprenyl phosphate alpha-L-Ara4FN <=> Undecaprenyl phosphate alpha-L-Ara4N. Undecaprenyl phosphate alpha-L-Ara4FN + H2O <=> Undecaprenyl phosphate alpha-L-Ara4N + Formate (R07662, EC 3.5.1.-). Catalysed by undecaprenyl phosphate-alpha-L-ara4FN deformylase: LT85_2152.

Assimilatory nitrate reduction, nitrate => ammonia (module M00531, partly present)
Step 1: Nitrate <=> Nitrite. Nitrite + Acceptor + H2O <=> Nitrate + Reduced acceptor (R00798, EC 1.7.99.-). Catalysed by assimilatory nitrate reductase catalytic subunit: LT85_0164.
Step 2: Nitrite <=> Ammonia. Ammonia + 3 NAD+ + 2 H2O <=> Nitrite + 3 NADH + 3 H+ (R00787, EC 1.7.1.15, 1.7.1.4). Catalysed by nitrite reductase (NADH) large subunit: LT85_0161; nitrite reductase (NADH) small subunit: LT85_0162; nitrite reductase [NAD(P)H] large subunit: LT85_0163. Alternatively: Ammonia + 3 NADP+ + 2 H2O <=> Nitrite + 3 NADPH + 3 H+ (R00789, EC 1.7.1.4). Catalysed by nitrite reductase [NAD(P)H] large subunit: LT85_0163.

Thiamine salvage pathway, HMP/HET => TMP (module M00899, partly present)
Step 1: 5-(2-Hydroxyethyl)-4-methylthiazole <=> 4-Methyl-5-(2-phosphooxyethyl)thiazole. Reaction R04448. No gene is listed for this step.
Step 2: New starting compound: 4-Amino-5-hydroxymethyl-2-methylpyrimidine <=> 4-Amino-2-methyl-5-(phosphooxymethyl)pyrimidine. ATP + 4-Amino-5-hydroxymethyl-2-methylpyrimidine <=> ADP + 4-Amino-2-methyl-5-(phosphooxymethyl)pyrimidine (R03471, EC 2.7.1.49). Catalysed by hydroxymethylpyrimidine/phosphomethylpyrimidine kinase: thiD.
Step 3: 4-Amino-2-methyl-5-(phosphooxymethyl)pyrimidine <=> 4-Amino-5-hydroxymethyl-2-methylpyrimidine diphosphate. Reaction R04509 (thiD), as in step 7 of module M00127.
Step 4: 4-Amino-5-hydroxymethyl-2-methylpyrimidine diphosphate + 4-Methyl-5-(2-phosphooxyethyl)thiazole <=> Thiamin monophosphate. 4-Amino-5-hydroxymethyl-2-methylpyrimidine diphosphate + 4-Methyl-5-(2-phosphooxyethyl)thiazole <=> Diphosphate + Thiamin monophosphate (R03223, EC 2.5.1.3). Catalysed by thiamine-phosphate pyrophosphorylase: LT85_0790.

C10-C20 isoprenoid biosynthesis, bacteria (module M00364, partly present)
Step 1: Dimethylallyl diphosphate + Isopentenyl diphosphate <=> Geranyl diphosphate. Dimethylallyl diphosphate + Isopentenyl diphosphate <=> Diphosphate + Geranyl diphosphate (R01658, EC 2.5.1.1). Catalysed by farnesyl diphosphate synthase: LT85_0810.
Step 2: Geranyl diphosphate + Isopentenyl diphosphate <=> trans,trans-Farnesyl diphosphate. Geranyl diphosphate + Isopentenyl diphosphate <=> Diphosphate + trans,trans-Farnesyl diphosphate (R02003, EC 2.5.1.10). Catalysed by farnesyl diphosphate synthase: LT85_0810.
Step 3: trans,trans-Farnesyl diphosphate + Isopentenyl diphosphate <=> Geranylgeranyl diphosphate. Reaction R02061. No gene is listed for this step.

Polyamine biosynthesis, arginine => agmatine => putrescine => spermidine (module M00133, partly present)
Step 1: L-Arginine <=> Agmatine. L-Arginine <=> Agmatine + CO2 (R00566, EC 4.1.1.19). Catalysed by arginine decarboxylase: LT85_3341.
Step 2: Agmatine <=> Putrescine. Reaction R01157. No gene is listed for this step.
Step 3: New starting compound: S-Adenosyl-L-methionine <=> S-Adenosylmethioninamine. Reaction R00178. No gene is listed for this step.
Step 4: S-Adenosylmethioninamine + Putrescine <=> Spermidine. S-Adenosylmethioninamine + Putrescine <=> 5'-Methylthioadenosine + Spermidine (R01920, EC 2.5.1.16). Catalysed by spermidine synthase: LT85_1244, LT85_3977.

Acylglycerol degradation (module M00098, partly present)
Step 1: Triacylglycerol <=> 1,2-Diacyl-sn-glycerol. Triacylglycerol + H2O <=> 1,2-Diacyl-sn-glycerol + Fatty acid (R02250, EC 3.1.1.3). Catalysed by triacylglycerol lipase: LT85_3203.
Step 2: 1,2-Diacyl-sn-glycerol <=> 1-Acylglycerol. 1,2-Diacyl-sn-glycerol + H2O <=> 1-Acylglycerol + Fatty acid (R02687, EC 3.1.1.3). Catalysed by triacylglycerol lipase: LT85_3203.
Step 3: 1-Acylglycerol <=> Glycerol. Reaction R01351. No gene is listed for this step.

Galactose degradation, Leloir pathway, galactose => alpha-D-glucose-1P (module M00632, partly present)
Step 1: D-Galactose <=> alpha-D-Galactose (R10619, EC 5.1.3.3). Catalysed by aldose 1-epimerase: LT85_0822, LT85_1348.
Step 2: alpha-D-Galactose <=> alpha-D-Galactose 1-phosphate. Reaction R01092. No gene is listed for this step.
Step 3: alpha-D-Galactose 1-phosphate + UDP-glucose <=> UDP-alpha-D-galactose + D-Glucose 1-phosphate. Reaction R00955. No gene is listed for this step.
Step 4: UDP-alpha-D-galactose <=> UDP-glucose. UDP-glucose <=> UDP-alpha-D-galactose (R00291, EC 5.1.3.2). Catalysed by UDP-glucose 4-epimerase: LT85_0530, LT85_0921.

GDP-DDmanHep biosynthesis, sedoheptulose-7P => GDP-DDmanHep (module M01028, partly present)
Step 1: Sedoheptulose 7-phosphate <=> D-glycero-alpha-D-manno-Heptose 7-phosphate (R09769, EC 5.3.1.28). Catalysed by D-sedoheptulose 7-phosphate isomerase: LT85_0045, LT85_4752.
Step 2: D-glycero-alpha-D-manno-Heptose 7-phosphate <=> D-glycero-alpha-D-manno-Heptose 1,7-bisphosphate. Reaction R09770. No gene is listed for this step.
Step 3: D-glycero-alpha-D-manno-Heptose 1,7-bisphosphate <=> D-glycero-alpha-D-manno-Heptose 1-phosphate. D-glycero-alpha-D-manno-Heptose 1,7-bisphosphate + H2O <=> D-glycero-alpha-D-manno-Heptose 1-phosphate + Orthophosphate (R09771, EC 3.1.3.83). Catalysed by D-glycero-D-manno-heptose 1,7-bisphosphate phosphatase: LT85_4134.
Step 4: D-glycero-alpha-D-manno-Heptose 1-phosphate <=> GDP-D-glycero-alpha-D-manno-heptose. Reaction R09772. No gene is listed for this step.

Dimethylsulfoniopropionate (DMSP) degradation, demethylation pathway, DMSP => methanethiol (module M00990, partly present)
Step 1: S,S-Dimethyl-beta-propiothetin <=> 3-(Methylthio)propanoate. Reaction R10333. No gene is listed for this step.
Step 2: 3-(Methylthio)propanoate <=> 3-(Methylthio)propanoyl-CoA. ATP + 3-(Methylthio)propanoate + CoA <=> AMP + Diphosphate + 3-(Methylthio)propanoyl-CoA (R10820, EC 6.2.1.44). Catalysed by 3-(methylthio)propionyl---CoA ligase: LT85_0941, dmdB (LT85_2341).
Step 3: 3-(Methylthio)propanoyl-CoA <=> 3-(Methylthio)acryloyl-CoA. 3-(Methylthio)propanoyl-CoA + Acceptor <=> 3-(Methylthio)acryloyl-CoA + Reduced acceptor (R11130, EC 1.3.99.41). Catalysed by 3-(methylsulfanyl)propanoyl-CoA dehydrogenase: LT85_0590, dmdC (LT85_3641).
Step 4: 3-(Methylthio)acryloyl-CoA <=> Methanethiol + Acetaldehyde. Reaction R10936. No gene is listed for this step.

Further reactions
* (25R)-3alpha,7alpha,12alpha-Trihydroxy-5beta-cholestan-26-oyl-CoA <=> (25S)-3alpha,7alpha,12alpha-Trihydroxy-5beta-cholestan-26-oyl-CoA (R08734, EC 5.1.99.4). Catalysed by alpha-methylacyl-CoA racemase: LT85_3599.
* (25R)-3alpha,7alpha-Dihydroxy-5beta-cholestanoyl-CoA <=> (25S)-3alpha,7alpha-Dihydroxy-5beta-cholestanoyl-CoA (R08739, EC 5.1.99.4). Catalysed by alpha-methylacyl-CoA racemase: LT85_3599.
* 3-Oxopropanoate <=> 3-Hydroxypropanoate. 3-Hydroxypropanoate + NADP+ <=> 3-Oxopropanoate + NADPH + H+ (R09289, EC 1.1.1.-). Catalysed by 3-hydroxypropanoate dehydrogenase: LT85_0523; 3-hydroxy acid dehydrogenase / malonic semialdehyde reductase: LT85_3893.
* 3-Hydroxypropionyl-CoA <=> Propenoyl-CoA. 3-Hydroxypropionyl-CoA <=> Propenoyl-CoA + H2O (R03045, EC 4.2.1.17). Catalysed by enoyl-CoA hydratase: LT85_0779; 3-hydroxyacyl-CoA dehydrogenase / enoyl-CoA hydratase / 3-hydroxybutyryl-CoA epimerase: LT85_3596.
* 2-Hydroxymuconate <=> gamma-Oxalocrotonate (R03966, EC 5.3.2.6). Catalysed by 4-oxalocrotonate tautomerase: LT85_1773, LT85_3965, LT85_4701.
* 2-Hydroxy-2,4-pentadienoate <=> 4-Hydroxy-2-oxopentanoate. 2-Hydroxy-2,4-pentadienoate + H2O <=> 4-Hydroxy-2-oxopentanoate (R02601, EC 4.2.1.80). Catalysed by 2-keto-4-pentenoate hydratase: LT85_0050, LT85_0783.
* 2-Hydroxy-5-methyl-cis,cis-muconate <=> 2-Oxo-5-methyl-cis-muconate (R05389, EC 5.3.2.6). Catalysed by 4-oxalocrotonate tautomerase: LT85_1773, LT85_3965, LT85_4701.
* 3-Oxo-OPC8-CoA <=> OPC6-CoA. OPC6-CoA + Acetyl-CoA <=> CoA + 3-Oxo-OPC8-CoA (R07891, EC 2.3.1.16). Catalysed by acetyl-CoA acyltransferase: LT85_3940, LT85_0592.
* 3-Oxo-OPC6-CoA <=> OPC4-CoA. OPC4-CoA + Acetyl-CoA <=> CoA + 3-Oxo-OPC6-CoA (R07895, EC 2.3.1.16). Catalysed by acetyl-CoA acyltransferase: LT85_3940, LT85_0592.
* 3-Oxo-OPC4-CoA <=> (+)-7-Isojasmonic acid CoA. (+)-7-Isojasmonic acid CoA + Acetyl-CoA <=> CoA + 3-Oxo-OPC4-CoA (R07899, EC 2.3.1.16). Catalysed by acetyl-CoA acyltransferase: LT85_3940, LT85_0592.
* Acetoacetyl-CoA <=> (R)-3-Hydroxybutanoyl-CoA. (R)-3-Hydroxybutanoyl-CoA + NADP+ <=> Acetoacetyl-CoA + NADPH + H+ (R01977, EC 1.1.1.36). Catalysed by acetoacetyl-CoA reductase: LT85_2875.
* 2-Oxoglutarate <=> L-Glutamate. L-Glutamate + NADP+ + H2O <=> 2-Oxoglutarate + Ammonia + NADPH + H+ (R00248, EC 1.4.1.13, 1.4.1.3). Catalysed by glutamate dehydrogenase (NAD(P)+): LT85_4535; glutamate synthase (NADPH) large chain: LT85_0559; glutamate synthase (NADPH) small chain: LT85_0560.
* D-Erythrose 4-phosphate + Glycerone phosphate <=> Sedoheptulose 1,7-bisphosphate. Sedoheptulose 1,7-bisphosphate <=> Glycerone phosphate + D-Erythrose 4-phosphate (R01829, EC 4.1.2.13). Catalysed by fructose-bisphosphate aldolase, class I: LT85_2037; fructose-bisphosphate aldolase, class II: LT85_4331.
* 5'-Methylthioadenosine <=> 5-Methylthio-D-ribose. 5'-Methylthioadenosine + H2O <=> Adenine + 5-Methylthio-D-ribose (R01401, EC 3.2.2.9). Catalysed by adenosylhomocysteine nucleosidase: LT85_4802.
* 5'-Methylthioadenosine <=> S-Methyl-5-thio-D-ribose 1-phosphate. 5'-Methylthioadenosine + Orthophosphate <=> Adenine + S-Methyl-5-thio-D-ribose 1-phosphate (R01402, EC 2.4.2.28). Catalysed by purine-nucleoside/S-methyl-5'-thioadenosine phosphorylase / adenosine deaminase: LT85_2878.
* 4-Methylthio-2-oxobutanoic acid <=> L-Methionine. 4-Methylthio-2-oxobutanoic acid + L-Glutamate <=> L-Methionine + 2-Oxoglutarate (R07396, EC 2.6.1.57). Catalysed by aromatic-amino-acid transaminase: LT85_1412, LT85_2801.
* Uroporphyrinogen III <=> Precorrin 2. 2 S-Adenosyl-L-methionine + Uroporphyrinogen III <=> 2 S-Adenosyl-L-homocysteine + Precorrin 2 (R03194, EC 2.1.1.107). Catalysed by uroporphyrin-III C-methyltransferase: LT85_4031, LT85_4523; uroporphyrin-III C-methyltransferase: LT85_3355.
* Sirohydrochlorin <=> Cobalt-sirohydrochlorin. Sirohydrochlorin + Cobalt ion <=> Cobalt-sirohydrochlorin + 2 H+ (R05807, EC 4.99.1.3). Catalysed by sirohydrochlorin cobaltochelatase: LT85_4036.
* Geranylgeranyl diphosphate <=> Prephytoene diphosphate. 2 Geranylgeranyl diphosphate <=> Diphosphate + Prephytoene diphosphate (R02065, EC 2.5.1.32). Catalysed by 15-cis-phytoene synthase: LT85_2173.
* Prephytoene diphosphate <=> 15-cis-Phytoene. Prephytoene diphosphate <=> Diphosphate + 15-cis-Phytoene (R04218, EC 2.5.1.32). Catalysed by 15-cis-phytoene synthase: LT85_2173.
* trans-Anhydromevalonate 5-phosphate <=> Isopentenyl phosphate. trans-Anhydromevalonate 5-phosphate <=> Isopentenyl phosphate + CO2 (R12895, EC 4.1.1.126). Catalysed by flavin prenyltransferase: ubiX.
* 5-Oxopentanoate <=> Glutarate. 5-Oxopentanoate + NAD+ + H2O <=> Glutarate + NADH + H+ (R02401, EC 1.2.1.20). Catalysed by succinate-semialdehyde dehydrogenase / glutarate-semialdehyde dehydrogenase: LT85_1431, LT85_4935.
* Glutaryl-CoA <=> Crotonoyl-CoA. Glutaryl-CoA + Electron-transferring flavoprotein <=> Crotonoyl-CoA + Reduced electron-transferring flavoprotein + CO2 (R02488, EC 1.3.8.6). Catalysed by glutaryl-CoA dehydrogenase: LT85_2005, LT85_3942.
* Chorismate <=> Isochorismate (R01717, EC 5.4.4.2). Catalysed by isochorismate synthase: LT85_1804.
* L-Lysine <=> D-Lysine (R00460, EC 5.1.1.10). Catalysed by amino-acid racemase: LT85_1332.
* Delta1-Piperideine-2-carboxylate <=> L-Pipecolate. L-Pipecolate + NADP+ <=> Delta1-Piperideine-2-carboxylate + NADPH + H+ (R02203, EC 1.5.1.1). Catalysed by 1-piperideine-2-carboxylate/1-pyrroline-2-carboxylate reductase [NAD(P)H]: LT85_4058.
* L-2-Aminoadipate 6-semialdehyde <=> L-2-Aminoadipate (R13037). Catalysed by L-aminoadipate-semialdehyde dehydrogenase: LT85_4356.
* L-2-Aminoadipate <=> 2-Oxoadipate. L-2-Aminoadipate + 2-Oxoglutarate <=> 2-Oxoadipate + L-Glutamate (R01939, EC 2.6.1.39). Catalysed by 2-aminoadipate transaminase: LT85_2055.
* 2-Phosphoglycolate <=> Glycolate. 2-Phosphoglycolate + H2O <=> Glycolate + Orthophosphate (R01334, EC 3.1.3.18). Catalysed by phosphoglycolate phosphatase: LT85_0773, LT85_1684, LT85_1974.
* Glycolate + Oxygen <=> Glyoxylate + Hydrogen peroxide (R00475, EC 1.1.3.15). Catalysed by glycolate dehydrogenase FAD-linked subunit: glcD (LT85_0816); glycolate dehydrogenase FAD-binding subunit: glcE (LT85_0817); glycolate dehydrogenase iron-sulfur subunit: glcF (LT85_0818).
* Glyoxylate + L-Glutamate <=> 2-Oxoglutarate + Glycine. Glycine + 2-Oxoglutarate <=> Glyoxylate + L-Glutamate (R00372, EC 2.6.1.44, 2.6.1.-). Catalysed by alanine-glyoxylate transaminase / serine-glyoxylate transaminase / serine-pyruvate transaminase: LT85_0048; 2-aminoadipate transaminase: LT85_2055.
* Glyoxylate <=> Glycine. L-Alanine + Glyoxylate <=> Pyruvate + Glycine (R00369, EC 2.6.1.44, 2.6.1.-). Catalysed by alanine-glyoxylate transaminase / serine-glyoxylate transaminase / serine-pyruvate transaminase: LT85_0048; 2-aminoadipate transaminase: LT85_2055.
* Hydroxypyruvate <=> D-Glycerate. D-Glycerate + NADP+ <=> Hydroxypyruvate + NADPH + H+ (R01392, EC 1.1.1.79, 1.1.1.81). Catalysed by glyoxylate/hydroxypyruvate/2-ketogluconate reductase: LT85_1512; glyoxylate/hydroxypyruvate reductase: LT85_4848.
* Uridine <=> alpha-D-Ribose 1-phosphate. Uridine + Orthophosphate <=> Uracil + alpha-D-Ribose 1-phosphate (R01876, EC 2.4.2.2). Catalysed by purine/pyrimidine-nucleoside phosphorylase: LT85_1267.
* Demethylmenaquinol <=> Menaquinol. Demethylmenaquinol + S-Adenosyl-L-methionine <=> Menaquinol + S-Adenosyl-L-homocysteine (R09736, EC 2.1.1.163). Catalysed by demethylmenaquinone methyltransferase / 2-methoxy-6-polyprenyl-1,4-benzoquinol methylase: ubiE.
* Xylitol <=> D-Xylulose. Xylitol + NAD+ <=> D-Xylulose + NADH + H+ (R01896, EC 1.1.1.9). Catalysed by D-xylulose reductase: LT85_3029.
* D-Xylulose <=> D-Xylulose 5-phosphate. ATP + D-Xylulose <=> ADP + D-Xylulose 5-phosphate (R01639, EC 2.7.1.17). Catalysed by xylulokinase: LT85_1351, LT85_1630, LT85_3026, LT85_3719.
* Cob(II)yrinate a,c diamide <=> Adenosyl cobyrinate a,c diamide. 2 ATP + 2 Cob(II)yrinate a,c diamide + [Reduced NADPH---hemoprotein reductase] <=> 2 Triphosphate + 2 Adenosyl cobyrinate a,c diamide + [Oxidized NADPH---hemoprotein reductase] (R12184, EC 2.5.1.17). Catalysed by cob(I)alamin adenosyltransferase: LT85_0813.
* Adenosyl cobyrinate hexaamide <=> Adenosyl cobinamide. ATP + Adenosyl cobyrinate hexaamide + (R)-1-Aminopropan-2-ol <=> ADP + Orthophosphate + Adenosyl cobinamide (R07302, EC 6.3.1.10). Catalysed by adenosylcobinamide-phosphate synthase: LT85_3633.
* Adenosyl cobyrinate hexaamide <=> Adenosyl cobinamide phosphate. Adenosyl cobyrinate hexaamide + D-1-Aminopropan-2-ol O-phosphate + ATP <=> Adenosyl cobinamide phosphate + ADP + Orthophosphate (R06529, EC 6.3.1.10). Catalysed by adenosylcobinamide-phosphate synthase: LT85_3633.
* 5-Carboxy-2-pentenoyl-CoA <=> (3S)-3-Hydroxyadipyl-CoA. 5-Carboxy-2-pentenoyl-CoA + H2O <=> (3S)-3-Hydroxyadipyl-CoA (R06942, EC 4.2.1.17). Catalysed by enoyl-CoA hydratase: LT85_0779; 3-hydroxyacyl-CoA dehydrogenase / enoyl-CoA hydratase / 3-hydroxybutyryl-CoA epimerase: LT85_3596.
* (3S)-3-Hydroxyadipyl-CoA <=> 3-Oxoadipyl-CoA. (3S)-3-Hydroxyadipyl-CoA + NAD+ <=> 3-Oxoadipyl-CoA + NADH + H+ (R06941, EC 1.1.1.35). Catalysed by 3-hydroxyacyl-CoA dehydrogenase / enoyl-CoA hydratase / 3-hydroxybutyryl-CoA epimerase: LT85_3596.
* 3-Oxoadipyl-CoA <=> Succinyl-CoA. Succinyl-CoA + Acetyl-CoA <=> CoA + 3-Oxoadipyl-CoA (R00829, EC 2.3.1.16). Catalysed by acetyl-CoA acyltransferase: LT85_3940, LT85_0592.
* 3,4-Dihydroxy-L-phenylalanine <=> 4,5-seco-Dopa. 3,4-Dihydroxy-L-phenylalanine + Oxygen <=> 4,5-seco-Dopa (R08836, EC 1.13.11.-). Catalysed by 4,5-DOPA dioxygenase extradiol: LT85_4650.
* Coproporphyrin III <=> Fe-coproporphyrin III. Fe-coproporphyrin III + 2 H+ <=> Coproporphyrin III + Fe2+ (R11329, EC 4.99.1.9). Catalysed by protoporphyrin/coproporphyrin ferrochelatase: LT85_4397.
* L-Galactose <=> L-Galactono-1,4-lactone. L-Galactose + NAD+ <=> L-Galactono-1,4-lactone + NADH + H+ (R07675, EC 1.1.1.122). Catalysed by D-threo-aldose 1-dehydrogenase: LT85_3072.
* Pyruvate <=> L-Alanine. L-Alanine + 2-Oxoglutarate <=> Pyruvate + L-Glutamate (R00258, EC 2.6.1.2). Catalysed by alanine-synthesizing transaminase: LT85_2161.
* N-Acetyl-L-citrulline <=> L-Citrulline. N-Acetyl-L-citrulline + H2O <=> Acetate + L-Citrulline (R09107, EC 3.5.1.16). Catalysed by acetylornithine deacetylase: LT85_4547.
* Anthraniloyl-CoA <=> 2-Methylquinolin-4-ol. Anthraniloyl-CoA + 2 Malonyl-CoA <=> 2-Methylquinolin-4-ol + 3 CO2 + 3 CoA (R12049, EC 2.3.1.-). Catalysed by acyl carrier protein: LT85_1695, LT85_1872, LT85_2732, LT85_2733.
* Indoleglycerol phosphate <=> Indole. Indoleglycerol phosphate <=> Indole + D-Glyceraldehyde 3-phosphate (R02340, EC 4.2.1.20). Catalysed by tryptophan synthase alpha chain: LT85_2745; tryptophan synthase beta chain: LT85_2746.
* Acetate <=> Acetyl-CoA. ATP + Acetate + CoA <=> AMP + Diphosphate + Acetyl-CoA (R00235, EC 6.2.1.1). Catalysed by acetyl-CoA synthetase: LT85_1494, LT85_3863.
* 5,10-Methylenetetrahydrofolate <=> 5-Methyltetrahydrofolate. 5-Methyltetrahydrofolate + NAD+ <=> 5,10-Methylenetetrahydrofolate + NADH + H+ (R07168, EC 1.5.1.54). Catalysed by methylenetetrahydrofolate reductase (NADH): LT85_1861, LT85_4580.
* 2-Dehydro-3-deoxy-D-gluconate <=> 2-Dehydro-3-deoxy-6-phospho-D-gluconate. ATP + 2-Dehydro-3-deoxy-D-gluconate <=> ADP + 2-Dehydro-3-deoxy-6-phospho-D-gluconate (R01541, EC 2.7.1.45). Catalysed by 2-dehydro-3-deoxygluconokinase: LT85_3494.
* Thiamin monophosphate <=> Thiamine. Thiamin monophosphate + H2O <=> Thiamine + Orthophosphate (R02135, EC 3.1.3.1, 3.1.3.100). Catalysed by alkaline phosphatase: LT85_4438, LT85_4439; ribosome biogenesis GTPase / thiamine phosphate phosphatase: engC (LT85_1271).
* UDP-N-acetyl-alpha-D-glucosamine <=> UDP-2-acetamido-4-dehydro-2,6-dideoxyglucose. UDP-N-acetyl-alpha-D-glucosamine <=> UDP-2-acetamido-4-dehydro-2,6-dideoxyglucose + H2O (R10266, EC 4.2.1.135). Catalysed by UDP-N-acetylglucosamine 4,6-dehydratase: LT85_0899.
* 2-trans,6-trans-Farnesal <=> Farnesoic acid. 2-trans,6-trans-Farnesal + NAD+ + H2O <=> Farnesoic acid + NADH + H+ (R08146, EC 1.2.1.3). Catalysed by aldehyde dehydrogenase (NAD+): LT85_0030, LT85_0521.
* 3-Ureidopropionate <=> beta-Alanine. 3-Ureidopropionate + H2O <=> beta-Alanine + CO2 + Ammonia (R00905, EC 3.5.1.6). Catalysed by beta-ureidopropionase / N-carbamoyl-L-amino-acid hydrolase: LT85_3970.
* (R)-3-Ureidoisobutyrate <=> (R)-3-Amino-2-methylpropanoate. (R)-3-Ureidoisobutyrate + H2O <=> (R)-3-Amino-2-methylpropanoate + CO2 + Ammonia (R04666, EC 3.5.1.6). Catalysed by beta-ureidopropionase / N-carbamoyl-L-amino-acid hydrolase: LT85_3970.
* 5-Hydroxyisourate <=> 5-Hydroxy-2-oxo-4-ureido-2,5-dihydro-1H-imidazole-5-carboxylate. 5-Hydroxyisourate + H2O <=> 5-Hydroxy-2-oxo-4-ureido-2,5-dihydro-1H-imidazole-5-carboxylate (R06601, EC 3.5.2.17). Catalysed by 5-hydroxyisourate hydrolase: LT85_3961.
* (S)-Allantoin <=> Allantoate. (S)-Allantoin + H2O <=> Allantoate (R02425, EC 3.5.2.5). Catalysed by allantoinase: LT85_3962.
* L-Threonine <=> 2-Oxobutanoate. L-Threonine <=> 2-Oxobutanoate + Ammonia (R00996, EC 4.3.1.19). Catalysed by threonine dehydratase: LT85_0685; L-serine/L-threonine ammonia-lyase: LT85_4864.
* S-Adenosyl-L-homocysteine <=> S-Ribosyl-L-homocysteine. S-Adenosyl-L-homocysteine + H2O <=> S-Ribosyl-L-homocysteine + Adenine (R00194, EC 3.2.2.9). Catalysed by adenosylhomocysteine nucleosidase: LT85_4802.
* L-Cystathionine <=> L-Cysteine. L-Cystathionine + H2O <=> L-Cysteine + Ammonia + 2-Oxobutanoate (R01001, EC 4.4.1.1). Catalysed by cystathionine gamma-lyase: LT85_3219.
* 7,8-Dihydroneopterin 3'-triphosphate <=> 6-Pyruvoyltetrahydropterin. 7,8-Dihydroneopterin 3'-triphosphate <=> 6-Pyruvoyltetrahydropterin + Triphosphate (R04286, EC 4.2.3.12). Catalysed by 6-pyruvoyltetrahydropterin/6-carboxytetrahydropterin synthase: LT85_3392.
* L-Serine <=> O-Acetyl-L-serine. L-Serine + Acetyl-CoA <=> O-Acetyl-L-serine + CoA (R00586, EC 2.3.1.30). Catalysed by serine O-acetyltransferase: LT85_0896, LT85_2299.
* L-Arginine <=> CO2 + Ammonia. L-Arginine + 2 H2O <=> L-Ornithine + CO2 + 2 Ammonia (R13308, EC 3.5.3.27). Catalysed by arginine dihydrolase: LT85_4705.
* (2R)-3-Sulfolactate <=> 3-Sulfopyruvate. (2R)-3-Sulfolactate + NAD+ <=> 3-Sulfopyruvate + NADH + H+ (R07136, EC 1.1.1.37). Catalysed by malate dehydrogenase: LT85_2903.
* 3-Oxopropanoate <=> Acetyl-CoA. 3-Oxopropanoate + CoA + NAD+ <=> Acetyl-CoA + CO2 + NADH + H+ (R00705, EC 1.2.1.18, 1.2.1.27). Catalysed by malonate-semialdehyde dehydrogenase (acetylating) / methylmalonate-semialdehyde dehydrogenase: LT85_1842, LT85_4970.
* 3-Oxopropanoate <=> Acetyl-CoA. 3-Oxopropanoate + CoA + NADP+ <=> Acetyl-CoA + CO2 + NADPH + H+ (R00706, EC 1.2.1.18). Catalysed by malonate-semialdehyde dehydrogenase (acetylating) / methylmalonate-semialdehyde dehydrogenase: LT85_1842, LT85_4970.
* 3-Aminopropanal <=> beta-Alanine. 3-Aminopropanal + NAD+ + H2O <=> beta-Alanine + NADH + H+ (R00904, EC 1.2.1.3). Catalysed by aldehyde dehydrogenase (NAD+): LT85_0030, LT85_0521.
* 8-Amino-7-(carboxyamino)nonanoate <=> Dethiobiotin. 8-Amino-7-(carboxyamino)nonanoate + ATP <=> Dethiobiotin + ADP + Orthophosphate (R12934, EC 6.3.3.3). Catalysed by dethiobiotin synthetase: LT85_4851.
* CDP-4-dehydro-6-deoxy-D-glucose <=> CDP-4-dehydro-3,6-dideoxy-D-glucose. CDP-4-dehydro-3,6-dideoxy-D-glucose + NAD+ + H2O <=> CDP-4-dehydro-6-deoxy-D-glucose + NADH + H+ (R03391, EC 1.17.1.1). Catalysed by CDP-4-dehydro-6-deoxyglucose reductase, E3: LT85_4066.
* CDP-4-dehydro-6-deoxy-D-glucose <=> CDP-4-dehydro-3,6-dideoxy-D-glucose. CDP-4-dehydro-3,6-dideoxy-D-glucose + NADP+ + H2O <=> CDP-4-dehydro-6-deoxy-D-glucose + NADPH + H+ (R03392, EC 1.17.1.1). Catalysed by CDP-4-dehydro-6-deoxyglucose reductase, E3: LT85_4066.
* L-Histidine <=> Hercynine. L-Histidine + 3 S-Adenosyl-L-methionine + H+ <=> Hercynine + 3 S-Adenosyl-L-homocysteine (R01169, EC 2.1.1.44). Catalysed by L-histidine Nalpha-methyltransferase: LT85_3237.
* 1D-myo-Inositol 3-phosphate <=> myo-Inositol. 1D-myo-Inositol 3-phosphate + H2O <=> myo-Inositol + Orthophosphate (R01187, EC 3.1.3.25). Catalysed by myo-inositol-1(or 4)-monophosphatase: LT85_2128.
* N4-Acetylaminobutanal <=> 4-Acetamidobutanoate. N4-Acetylaminobutanal + NAD+ + H2O <=> 4-Acetamidobutanoate + NADH + H+ (R05050, EC 1.2.1.3). Catalysed by aldehyde dehydrogenase (NAD+): LT85_0030, LT85_0521.
* (S)-Malate <=> Pyruvate + CO2. (S)-Malate + NADP+ <=> Pyruvate + CO2 + NADPH + H+ (R00216, EC 1.1.1.40). Catalysed by malate dehydrogenase (oxaloacetate-decarboxylating)(NADP+): LT85_0940, LT85_1489.
* Sulfate <=> Adenylyl sulfate. ATP + Sulfate <=> Diphosphate + Adenylyl sulfate (R00529, EC 2.7.7.4). Catalysed by sulfate adenylyltransferase subunit 1: LT85_4030; sulfate adenylyltransferase subunit 2: LT85_4029.
* 3'-Phosphoadenylyl sulfate <=> Sulfite. Thioredoxin + 3'-Phosphoadenylyl sulfate <=> Thioredoxin disulfide + Sulfite + Adenosine 3',5'-bisphosphate (R02021, EC 1.8.4.8). Catalysed by phosphoadenosine phosphosulfate reductase: LT85_4028.
* Sulfite <=> Hydrogen sulfide. Hydrogen sulfide + 3 NADP+ + 3 H2O <=> Sulfite + 3 NADPH + 3 H+ (R00858, EC 1.8.1.2). Catalysed by sulfite reductase (NADPH) hemoprotein beta-component: LT85_4026.
* 1-Acyl-sn-glycerol 3-phosphate <=> Phosphatidate. Phosphatidate + CoA <=> 1-Acyl-sn-glycerol 3-phosphate + Acyl-CoA (R02241, EC 2.3.1.51). Catalysed by 1-acyl-sn-glycerol-3-phosphate acyltransferase: LT85_0885, LT85_4135.
* Prephenate <=> 3-(4-Hydroxyphenyl)pyruvate. Prephenate + NAD+ <=> 3-(4-Hydroxyphenyl)pyruvate + CO2 + NADH + H+ (R01728, EC 1.3.1.12). Catalysed by prephenate dehydrogenase: LT85_4298.
* Prephenate <=> L-Arogenate. Oxaloacetate + L-Arogenate <=> L-Aspartate + Prephenate (R01731, EC 2.6.1.57). Catalysed by aromatic-amino-acid transaminase: LT85_1412, LT85_2801.
* L-Ornithine <=> D-Ornithine (R00672, EC 5.1.1.10). Catalysed by amino-acid racemase: LT85_1332.
* L-Arogenate <=> L-Phenylalanine. L-Arogenate <=> L-Phenylalanine + H2O + CO2 (R00691, EC 4.2.1.51, 4.2.1.91). Catalysed by cyclohexadienyl dehydratase: LT85_4942; chorismate mutase / prephenate dehydratase: LT85_4300.
* L-Glutamate 5-semialdehyde <=> L-Glutamate. L-Glutamate 5-semialdehyde + NADP+ + H2O <=> L-Glutamate + NADPH + H+ (R13148, EC 1.2.1.88). Catalysed by RHH-type transcriptional regulator, proline utilization regulon repressor / proline dehydrogenase / delta 1-pyrroline-5-carboxylate dehydrogenase: LT85_4975.
* D-Glucose 1-phosphate <=> D-Glucose 6-phosphate (R08639, EC 5.4.2.2). Catalysed by phosphoglucomutase: LT85_3003; phosphomannomutase / phosphoglucomutase: LT85_0901, LT85_2932.
* UDP-N-acetyl-alpha-D-glucosamine <=> UDP-N-acetyl-D-mannosamine (R00420, EC 5.1.3.14). Catalysed by UDP-N-acetylglucosamine 2-epimerase (non-hydrolysing): LT85_4182.
* Hexadecanoic acid <=> Palmitoyl-CoA. ATP + Hexadecanoic acid + CoA <=> AMP + Palmitoyl-CoA + Diphosphate (R01280, EC 6.2.1.3). Catalysed by long-chain-fatty-acid---CoA ligase: LT85_3598, LT85_4543, LT85_4544.
* Ubiquinone + NADH + H+ => Ubiquinol + NAD+. Ubiquinone + NADH + H+ + 4 H+ <=> Ubiquinol + NAD+ + 4 H+ (R11945, EC 7.1.1.2). Catalysed by NADH-quinone oxidoreductase subunit A: LT85_3148; NADH-quinone oxidoreductase subunit B: LT85_3147; NADH-quinone oxidoreductase subunit C: LT85_3146; NADH-quinone oxidoreductase subunit D: LT85_3145; NADH-quinone oxidoreductase subunit E: LT85_3144; NADH-quinone oxidoreductase subunit F: LT85_3143; NADH-quinone oxidoreductase subunit G: LT85_3142; NADH-quinone oxidoreductase subunit H: LT85_3141; NADH-quinone oxidoreductase subunit I: LT85_3140; NADH-quinone oxidoreductase subunit J: LT85_3138; NADH-quinone oxidoreductase subunit K: LT85_3137; NADH-quinone oxidoreductase subunit L: LT85_3136; NADH-quinone oxidoreductase subunit M: LT85_3135; NADH-quinone oxidoreductase subunit N: LT85_3134.
* D-Ribose 5-phosphate <=> 5-Phospho-alpha-D-ribose 1-diphosphate. ATP + D-Ribose 5-phosphate <=> AMP + 5-Phospho-alpha-D-ribose 1-diphosphate (R01049, EC 2.7.6.1). Catalysed by ribose-phosphate pyrophosphokinase: LT85_0672.
* Anthranilate <=> Catechol. Anthranilate + Oxygen + NADH + H+ <=> Catechol + Ammonia + CO2 + NAD+ (R00823, EC 1.14.12.1). Catalysed by anthranilate 1,2-dioxygenase large subunit: ohbB (LT85_0142); anthranilate 1,2-dioxygenase small subunit: ohbA (LT85_0141); anthranilate 1,2-dioxygenase ferredoxin component: LT85_0140.
* Anthranilate <=> Catechol. Anthranilate + Oxygen + NADPH + H+ <=> Catechol + Ammonia + CO2 + NADP+ (R00825, EC 1.14.12.1). Catalysed by anthranilate 1,2-dioxygenase large subunit: ohbB; anthranilate 1,2-dioxygenase small subunit: ohbA; anthranilate 1,2-dioxygenase ferredoxin component: LT85_0140.
